A KEGG organism pathway
Organism: Treponema pallidum subsp. pallidum Mexico A (Prokaryotes > Bacteria > Spirochaetota > Treponema)
Derived from the reference map by orthology, which does not show that the pathway is active here.

## Reaction sequence 1 (genes listed for only part of it)
1) D-Fructose 6-phosphate => D-Glucosamine 6-phosphate. L-Glutamine + D-Fructose 6-phosphate <=> L-Glutamate + D-Glucosamine 6-phosphate (R00768, EC 2.6.1.16). Catalysed by glutamine---fructose-6-phosphate transaminase (isomerizing): glmS (TPAMA_0861).
2) D-Glucosamine 6-phosphate => alpha-D-Glucosamine 1-phosphate. Reaction R02060. No gene is listed for this step.
3) alpha-D-Glucosamine 1-phosphate => N-Acetyl-alpha-D-glucosamine 1-phosphate. Reaction R05332. No gene is listed for this step.
4) N-Acetyl-alpha-D-glucosamine 1-phosphate => UDP-N-acetyl-alpha-D-glucosamine. Reaction R00416. No gene is listed for this step.
5) UDP-N-acetyl-alpha-D-glucosamine => UDP-N-acetyl-3-(1-carboxyvinyl)-D-glucosamine. Phosphoenolpyruvate + UDP-N-acetyl-alpha-D-glucosamine <=> UDP-N-acetyl-3-(1-carboxyvinyl)-D-glucosamine + Orthophosphate (R00660, EC 2.5.1.7). Catalysed by UDP-N-acetylglucosamine 1-carboxyvinyltransferase: murA (TPAMA_0029).
6) UDP-N-acetyl-3-(1-carboxyvinyl)-D-glucosamine => UDP-N-acetylmuramate. UDP-N-acetylmuramate + NAD+ <=> UDP-N-acetyl-3-(1-carboxyvinyl)-D-glucosamine + NADH + H+ (R03191, EC 1.3.1.98). Catalysed by UDP-N-acetylmuramate dehydrogenase: murB (TPAMA_0090). Alternatively: UDP-N-acetylmuramate + NADP+ <=> UDP-N-acetyl-3-(1-carboxyvinyl)-D-glucosamine + NADPH + H+ (R03192, EC 1.3.1.98). Catalysed by UDP-N-acetylmuramate dehydrogenase: murB.

## Reaction sequence 2 (genes listed for only part of it)
1) alpha-D-Glucose => alpha-D-Glucose 6-phosphate. ATP + alpha-D-Glucose <=> ADP + alpha-D-Glucose 6-phosphate (R01786, EC 2.7.1.1). Catalysed by hexokinase: TPAMA_0505.
2) alpha-D-Glucose 6-phosphate => D-Glucose 1-phosphate. D-Glucose 1-phosphate <=> alpha-D-Glucose 6-phosphate (R00959, EC 5.4.2.2). Catalysed by phosphoglucomutase: TPAMA_0642.
3) D-Glucose 1-phosphate => UDP-glucose. Reaction R00289. No gene is listed for this step.

## Further reactions
D-Mannose => D-Mannose 6-phosphate. ATP + D-Mannose <=> ADP + D-Mannose 6-phosphate (R01326, EC 2.7.1.1). Catalysed by hexokinase: TPAMA_0505.
alpha-D-Galactose => alpha-D-Galactose 1-phosphate. ATP + alpha-D-Galactose <=> ADP + alpha-D-Galactose 1-phosphate (R01092, EC 2.7.1.6). Catalysed by galactokinase: galK (TPAMA_0418).
alpha-D-Glucose 6-phosphate <=> D-Fructose 6-phosphate (R13199, EC 5.3.1.9). Catalysed by glucose-6-phosphate isomerase: pgi (TPAMA_0475).
D-Fructose => D-Fructose 6-phosphate. ATP + D-Fructose <=> ADP + D-Fructose 6-phosphate (R00760, EC 2.7.1.1). Catalysed by hexokinase: TPAMA_0505.
D-Glucosamine => D-Glucosamine 6-phosphate. ATP + D-Glucosamine <=> ADP + D-Glucosamine 6-phosphate (R01961, EC 2.7.1.1). Catalysed by hexokinase: TPAMA_0505.

Name of this pathway: Biosynthesis of nucleotide sugars - Treponema pallidum subsp. pallidum Mexico A
KEGG pathway tpo01250
Class: Pathway map
